# Biotin metabolism - Mannheimia haemolytica USDA-ARS-USMARC-185
KEGG pathway mht00780
Organism: Mannheimia haemolytica USDA-ARS-USMARC-185 (Prokaryotes > Bacteria > other Gammaproteobacteria > Mannheimia)
Projected from a reference pathway through KEGG orthologs, so not all of it need apply to this organism.
Only part of this genome's gene assignments is listed here.
Class: Metabolism > Metabolism of cofactors and vitamins

Biotin (vitamin H or vitamin B7) is the essential cofactor of biotin-dependent carboxylases, such as pyruvate carboxylase and acetyl-CoA carboxylase. Mammals cannot synthesize biotin, while in bacteria, fungi, and plants it is synthesized from pimelate thioester through different pathways. In E. coli and many organisms, pimelate thioester is derived from malonyl-ACP. The pathway starts with the methylation to malonyl-ACP methyl ester, followed by the fatty acid chain elongation cycle to form pimeloyl-ACP methyl ester, which is then demethylated to form pimeloyl-ACP. Pimeloyl-ACP is converted to biotin through the final four steps in the biotin bicyclic ring assembly, which are conserved among biotin-producing organisms. In B. subtilis, biotin is derived from pimeloyl-ACP formed by oxidative cleavage of long-chain acyl-ACPs. Some bacteria synthesize biotin from pimeloyl-CoA derived from pimelate. Biotin is covalently attached to biotin-dependent carboxylase by biotin protein ligase, also known as holocarboxylase synthase in mammals, to form an active holocarboxylase. After degradation of the biotinylated carboxylase into biocytin, it is further degraded by biotinidase to release free biotin, which is recycled in holocarboxylase synthesis. Biotin is catabolized by beta-oxidation of the valeric acid side chain or oxidation of sulfur in the heterocyclic ring.

Pimeloyl-ACP biosynthesis, BioC-BioH pathway, malonyl-ACP => pimeloyl-ACP (module M00572, complete in this genome):
Step 1: Malonyl-[acyl-carrier protein] => Malonyl-[acp] methyl ester. S-Adenosyl-L-methionine + Malonyl-[acyl-carrier protein] <=> S-Adenosyl-L-homocysteine + Malonyl-[acp] methyl ester (R09543, EC 2.1.1.197). Catalysed by malonyl-CoA O-methyltransferase: bioC (D648_9100).
Step 2: Malonyl-[acp] methyl ester => 3-Ketoglutaryl-[acp] methyl ester. Malonyl-[acp] methyl ester + Malonyl-[acyl-carrier protein] <=> 3-Ketoglutaryl-[acp] methyl ester + CO2 + Acyl-carrier protein (R10115, EC 2.3.1.179, 2.3.1.41). Catalysed by 3-oxoacyl-[acyl-carrier-protein] synthase I: D648_19290; 3-oxoacyl-[acyl-carrier-protein] synthase II: D648_23990.
Step 3: 3-Ketoglutaryl-[acp] methyl ester => 3-Hydroxyglutaryl-[acp] methyl ester. 3-Ketoglutaryl-[acp] methyl ester + NADPH + H+ <=> 3-Hydroxyglutaryl-[acp] methyl ester + NADP+ (R10116, EC 1.1.1.100). Catalysed by 3-oxoacyl-[acyl-carrier protein] reductase: fabG (D648_22610), D648_24000.
Step 4: 3-Hydroxyglutaryl-[acp] methyl ester => Enoylglutaryl-[acp] methyl ester. 3-Hydroxyglutaryl-[acp] methyl ester <=> Enoylglutaryl-[acp] methyl ester + H2O (R10117, EC 4.2.1.59). Catalysed by 3-hydroxyacyl-[acyl-carrier-protein] dehydratase: fabZ (D648_10030).
Step 5: Enoylglutaryl-[acp] methyl ester => Glutaryl-[acp] methyl ester. Enoylglutaryl-[acp] methyl ester + NADPH + H+ <=> Glutaryl-[acp] methyl ester + NADP+ (R10118, EC 1.3.1.10). Catalysed by enoyl-[acyl-carrier protein] reductase I: D648_14300.
Step 6: Glutaryl-[acp] methyl ester => 3-Ketopimeloyl-[acp] methyl ester. Glutaryl-[acp] methyl ester + Malonyl-[acyl-carrier protein] <=> 3-Ketopimeloyl-[acp] methyl ester + CO2 + Acyl-carrier protein (R10119, EC 2.3.1.179, 2.3.1.41). Catalysed by 3-oxoacyl-[acyl-carrier-protein] synthase I: D648_19290; 3-oxoacyl-[acyl-carrier-protein] synthase II: D648_23990.
Step 7: 3-Ketopimeloyl-[acp] methyl ester => 3-Hydroxypimeloyl-[acp] methyl ester. 3-Ketopimeloyl-[acp] methyl ester + NADPH + H+ <=> 3-Hydroxypimeloyl-[acp] methyl ester + NADP+ (R10120, EC 1.1.1.100). Catalysed by 3-oxoacyl-[acyl-carrier protein] reductase: fabG, D648_24000.
Step 8: 3-Hydroxypimeloyl-[acp] methyl ester => Enoylpimeloyl-[acp] methyl ester. 3-Hydroxypimeloyl-[acp] methyl ester <=> Enoylpimeloyl-[acp] methyl ester + H2O (R10121, EC 4.2.1.59). Catalysed by 3-hydroxyacyl-[acyl-carrier-protein] dehydratase: fabZ.
Step 9: Enoylpimeloyl-[acp] methyl ester => Pimeloyl-[acyl-carrier protein] methyl ester. Enoylpimeloyl-[acp] methyl ester + NADPH + H+ <=> Pimeloyl-[acyl-carrier protein] methyl ester + NADP+ (R10122, EC 1.3.1.10). Catalysed by enoyl-[acyl-carrier protein] reductase I: D648_14300.
Step 10: Pimeloyl-[acyl-carrier protein] methyl ester => Pimeloyl-[acyl-carrier protein]. Pimeloyl-[acyl-carrier protein] methyl ester + H2O <=> Pimeloyl-[acyl-carrier protein] + Methanol (R09725, EC 3.1.1.85). Catalysed by pimeloyl-[acyl-carrier protein] methyl ester esterase: D648_9110.

Biotin biosynthesis, pimeloyl-ACP/CoA => biotin (module M00123, complete in this genome):
Step 1: Pimeloyl-[acyl-carrier protein] => 8-Amino-7-oxononanoate. Pimeloyl-[acyl-carrier protein] + L-Alanine <=> 8-Amino-7-oxononanoate + Acyl-carrier protein + CO2 (R10124, EC 2.3.1.47). Catalysed by 8-amino-7-oxononanoate synthase: bioF (D648_9120).
Step 2: New starting compound: Pimeloyl-CoA => 8-Amino-7-oxononanoate. Pimeloyl-CoA + L-Alanine <=> 8-Amino-7-oxononanoate + CoA + CO2 (R03210, EC 2.3.1.47). Catalysed by 8-amino-7-oxononanoate synthase: bioF.
Step 3: 8-Amino-7-oxononanoate => 7,8-Diaminononanoate. S-Adenosyl-L-methionine + 8-Amino-7-oxononanoate <=> S-Adenosyl-4-methylthio-2-oxobutanoate + 7,8-Diaminononanoate (R03231, EC 2.6.1.62). Catalysed by adenosylmethionine---8-amino-7-oxononanoate aminotransferase: D648_9130.
Step 4: 7,8-Diaminononanoate => Dethiobiotin. ATP + 7,8-Diaminononanoate + CO2 <=> ADP + Orthophosphate + Dethiobiotin (R03182, EC 6.3.3.3). Catalysed by dethiobiotin synthetase: bioD (D648_12670), D648_9090.
Step 5: Dethiobiotin => Biotin. Dethiobiotin + Sulfur donor + 2 S-Adenosyl-L-methionine + 2 e- + 2 H+ <=> Biotin + 2 L-Methionine + 2 5'-Deoxyadenosine (R01078, EC 2.8.1.6). Catalysed by biotin synthase: bioB (D648_10110).

Further reactions:
8-Amino-7-(carboxyamino)nonanoate => Dethiobiotin. 8-Amino-7-(carboxyamino)nonanoate + ATP <=> Dethiobiotin + ADP + Orthophosphate (R12934, EC 6.3.3.3). Catalysed by dethiobiotin synthetase: bioD, D648_9090.
Biotin => Biotinyl-5'-AMP. ATP + Biotin <=> Diphosphate + Biotinyl-5'-AMP (R01074, EC 6.3.4.15). Catalysed by BirA family transcriptional regulator, biotin operon repressor / biotin---[acetyl-CoA-carboxylase] ligase: D648_3200.
Biotinyl-5'-AMP => Holo-[carboxylase]. Biotinyl-5'-AMP + Apo-[carboxylase] <=> AMP + Holo-[carboxylase] (R05145, EC 6.3.4.15). Catalysed by BirA family transcriptional regulator, biotin operon repressor / biotin---[acetyl-CoA-carboxylase] ligase: D648_3200.

Modules complete in this genome:
Biotin biosynthesis, pimeloyl-ACP/CoA => biotin (M00123)
Pimeloyl-ACP biosynthesis, BioC-BioH pathway, malonyl-ACP => pimeloyl-ACP (M00572)
